AGORA2 Campylobacter jejuni subsp jejuni 1854: Unassigned
Organism: Campylobacter jejuni subsp jejuni 1854
4 reactions and 3 genes.

1. Propanoate:CoA ligase (AMP-forming) irreversible
   ATP + H+ + Propionate -> Propinol adenylate + Diphosphate  (cytosol)
   Genes: CJE77_RS03055 or WP_002928125.1

2. Propinol Adenylate:Coa Ligase (AMP-Forming) Ec:6.2.1.17 Ec:6.2.1.1
   Propinol adenylate + CoA <-> AMP + H+ + Propanoyl-CoA  (cytosol)
   Genes: CJE77_RS03055 or WP_002928125.1
   MetaNetX MNXR5630

3. Isocitrate:NADP+ Oxidoreductase (Decarboxylating) Ec:1.1.1.42
   Isocitrate + NADP+ <-> oxalatosuccinate(3-) + H+ + NADPH  (cytosol)
   Genes: CJE77_RS01695
   KEGG R01899; MetaNetX MNXR105340

4. Oxalosuccinate:NADP+ Oxidoreductase (Decarboxylating) Ec:1.1.1.42
   oxalatosuccinate(3-) + H+ -> 2-Oxoglutarate + CO2  (cytosol)
   Genes: CJE77_RS01695
   KEGG R00268; MetaNetX MNXR105305